Fatty acid biosynthesis in Bacillus anthracis str. Sterne
Subsystem of KBase model GCF_000008165.1, a genome-scale metabolic model of Bacillus anthracis str. Sterne. It holds 29 reactions and 22 genes.
The model file names no subsystems; reactions are grouped by the subsystem or pathway that their identifiers have in BiGG, VMH, KEGG or MetaCyc, so a group may be only a fragment of its pathway.

reaction | equation | compartment | EC | gene rule | PMID
rxn06672_c0: biotin-carboxyl-carrier-protein:carbon-dioxide ligase (ADP-forming) | ATP + H2CO3 + Holo-[carboxylase] ⇌ ADP + Phosphate + H+ + Carboxybiotin-carboxyl-carrier protein | cytosol | 6.3.4.14 | BAS4088 and BAS4089 | -
rxn05324_c0: Dodecanoyl-[acyl-carrier protein]:malonyl-CoA C-acyltransferase(decarboxylating, oxoacyl- and enoyl-reducing) | NADH + 2 H+ + (2E)-Dodecenoyl-[acp] → NAD + Dodecanoyl-ACP | cytosol | 1.3.1.9, 2.3.1.86 | BAS1139 | -
rxn05345_c0: dodecanoyl-[acyl-carrier-protein]:malonyl-[acyl-carrier-protein] C-acyltransferase (decarboxylating) | Dodecanoyl-ACP + Malonyl-acyl-carrierprotein- → CO2 + 3-oxotetradecanoyl-acp + ACP | cytosol | 2.3.1.179, 2.3.1.180, 2.3.1.41 | BAS1095 and BAS1791 and BAS1096 | -
rxn05342_c0: (3R)-3-Hydroxytetradecanoyl-[acyl-carrier-protein]:NADP+ oxidoreductase | NADP + HMA ⇌ NADPH + 3-oxotetradecanoyl-acp | cytosol | 1.1.1.100, 2.3.1.85, 2.3.1.86 | BAS3349 and BAS4522 and BAS3702 and BAS3926 and BAS1819 | -
rxn05458_c0: [Acyl-carrier-protein] acetyltransferase | CoA + H+ + hexadecanoyl-acp ⇌ Palmitoyl-CoA + ACP | cytosol | - | BAS3703 | -
rxn05465_c0: Malonyl-CoA:[acyl-carrier-protein] S-malonyltransferase | H+ + Malonyl-CoA + ACP ⇌ CoA + Malonyl-acyl-carrierprotein- | cytosol | 2.3.1.39, 2.3.1.85, 2.3.1.86 | BAS3703 | -
rxn05346_c0: butyryl-[acyl-carrier protein]:malonyl-[acyl-carrier-protein] C-acyltransferase (decarboxylating) | Butyryl-ACP + Malonyl-acyl-carrierprotein- → CO2 + 3-Oxohexanoyl-[acp] + ACP | cytosol | 2.3.1.179, 2.3.1.180, 2.3.1.41 | BAS1095 and BAS1791 and BAS1096 | -
rxn05337_c0: (3R)-3-Hydroxyhexanoyl-[acyl-carrier-protein]:NADP+ oxidoreductase | NADP + D-3-Hydroxyhexanoyl-[acp] ⇌ NADPH + 3-Oxohexanoyl-[acp] | cytosol | 1.1.1.100, 2.3.1.85, 2.3.1.86 | BAS3349 and BAS4522 and BAS3702 and BAS3926 and BAS1819 | -
rxn05349_c0: acetyl-CoA:[acyl-carrier-protein] S-acetyltransferase | Acetyl-CoA + ACP ⇌ CoA + Acetyl-ACP | cytosol | 2.3.1.179, 2.3.1.180, 2.3.1.38 | BAS1095 and BAS1791 and BAS1096 | -
rxn05347_c0: Acyl-[acyl-carrier-protein]:malonyl-[acyl-carrier-protein] C-acyltransferase (decarboxylating) | Malonyl-acyl-carrierprotein- + Acetyl-ACP → CO2 + Acetoacetyl-ACP + ACP | cytosol | 2.3.1.179, 2.3.1.180, 2.3.1.41 | BAS1095 and BAS1791 and BAS1096 | -
rxn05339_c0: (3R)-3-Hydroxybutanoyl-[acyl-carrier protein]:NADP+ oxidoreductase | NADP + (R)-3-Hydroxybutanoyl-[acyl-carrier protein] ⇌ NADPH + Acetoacetyl-ACP | cytosol | 1.1.1.100, 2.3.1.85, 2.3.1.86 | BAS3349 and BAS4522 and BAS3702 and BAS3926 and BAS1819 | -
rxn05350_c0: hexanoyl-[acyl-carrier protein]:malonyl-[acyl-carrier-protein] C-acyltransferase (decarboxylating) | H+ + Hexanoyl-ACP + Malonyl-acyl-carrierprotein- → CO2 + 3-oxooctanoyl-acp + ACP | cytosol | 2.3.1.179, 2.3.1.180, 2.3.1.41 | BAS1095 and BAS1791 and BAS1096 | -
rxn05341_c0: (3R)-3-Hydroxyoctanoyl-[acyl-carrier-protein]:NADP+ oxidoreductase | NADP + (R)-3-Hydroxyoctanoyl-[acyl-carrier protein] ⇌ NADPH + H+ + 3-oxooctanoyl-acp | cytosol | 1.1.1.100, 2.3.1.85, 2.3.1.86 | BAS3349 and BAS4522 and BAS3702 and BAS3926 and BAS1819 | -
rxn05348_c0: Decanoyl-[acyl-carrier protein]:malonyl-[acyl-carrier-protein] C-acyltransferase (decarboxylating) | Decanoyl-ACP + Malonyl-acyl-carrierprotein- → CO2 + 3-oxododecanoyl-acp + ACP | cytosol | 2.3.1.179, 2.3.1.180, 2.3.1.41 | BAS1095 and BAS1791 and BAS1096 | -
rxn05340_c0: (3R)-3-Hydroxydodecanoyl-[acyl-carrier-protein]:NADP+ oxidoreductase | NADP + D-3-Hydroxydodecanoyl-[acp] ⇌ NADPH + 3-oxododecanoyl-acp | cytosol | 1.1.1.100, 2.3.1.85, 2.3.1.86 | BAS3349 and BAS4522 and BAS3702 and BAS3926 and BAS1819 | -
rxn05344_c0: Tetradecanoyl-[acyl-carrier protein]:malonyl-[acyl-carrier-protein] C-acyltransferase (decarboxylating) | Myristoyl-ACP + Malonyl-acyl-carrierprotein- → CO2 + 3-oxohexadecanoyl-acp + ACP | cytosol | 2.3.1.179, 2.3.1.180, 2.3.1.41 | BAS1095 and BAS1791 and BAS1096 | -
rxn05336_c0: (3R)-3-Hydroxypalmitoyl-[acyl-carrier-protein]:NADP+ oxidoreductase | NADP + R-3-hydroxypalmitoyl-acyl-carrierprotein- ⇌ NADPH + 3-oxohexadecanoyl-acp | cytosol | 1.1.1.100, 2.3.1.85, 2.3.1.86 | BAS3349 and BAS4522 and BAS3702 and BAS3926 and BAS1819 | -
rxn05343_c0: Octanoyl-[acyl-carrier protein]:malonyl-[acyl-carrier-protein] C-acyltransferase (decarboxylating) | Octanoyl-ACP + Malonyl-acyl-carrierprotein- → CO2 + 3-oxodecanoyl-acp + ACP | cytosol | 2.3.1.179, 2.3.1.180, 2.3.1.41 | BAS1095 and BAS1791 and BAS1096 | -
rxn05338_c0: (3R)-3-Hydroxydecanoyl-[acyl-carrier-protein]:NADP+ oxidoreductase | NADP + (R)-3-Hydroxydecanoyl-[acyl-carrier protein] ⇌ NADPH + H+ + 3-oxodecanoyl-acp | cytosol | 1.1.1.100, 2.3.1.85, 2.3.1.86 | BAS3349 and BAS4522 and BAS3702 and BAS3926 and BAS1819 | -
rxn05327_c0: Decanoyl-[acyl-carrier protein]:malonyl-CoA C-acyltransferase(decarboxylating, oxoacyl- and enoyl-reducing) | NADH + 2 H+ + (2E)-Decenoyl-[acp] → NAD + Decanoyl-ACP | cytosol | 1.3.1.9, 2.3.1.86 | BAS1139 | -
rxn05322_c0: Butyryl-[acyl-carrier protein]:malonyl-CoA C-acyltransferase(decarboxylating, oxoacyl- and enoyl-reducing) | NADH + 2 H+ + But-2-enoyl-[acyl-carrier protein] → NAD + Butyryl-ACP | cytosol | 1.3.1.9, 2.3.1.86 | BAS1139 | -
rxn07579_c0: rxn07579 | NADH + H+ + (2E)-Octadecenoyl-[acp] ⇌ NAD + Stearoyl-[acyl-carrier protein] | cytosol | 1.3.1.-, 1.3.1.9 | BAS1139 | -
rxn09450_c0: fatty-acid--CoA ligase (hexadecenoate), peroxisomal | ATP + CoA + hexadecenoate → PPi + AMP + Hexadecenoyl-CoA | cytosol | - | BAS4422 and BAS3419 and BAS0832 and BAS1789 and BAS2540 and BAS1019 and BAS3220 | -
rxn05325_c0: Octanoyl-[acyl-carrier protein]:malonyl-CoA C-acyltransferase(decarboxylating, oxoacyl- and enoyl-reducing) | NADH + H+ + (2E)-Octenoyl-[acp] → NAD + Octanoyl-ACP | cytosol | 1.3.1.9, 2.3.1.86 | BAS1139 | -
rxn00947_c0: Palmitate:CoA ligase (AMP-forming) | ATP + CoA + Palmitate → PPi + AMP + H+ + Palmitoyl-CoA | cytosol | 6.2.1.3 | (BAS4422 and BAS3419 and BAS0832 and BAS1789 and BAS2540 and BAS1019 and BAS3220) or BAS2376 | -
rxn00533_c0: Acetyl-CoA:carbon-dioxide ligase (ADP-forming) | ATP + Acetyl-CoA + H2CO3 ⇌ ADP + Phosphate + H+ + Malonyl-CoA | cytosol | 6.4.1.2 | BAS0465 and BAS0531 | -
rxn05328_c0: Hexadecanoyl-[acyl-carrier protein]:malonyl-CoA C-acyltransferase(decarboxylating, oxoacyl- and enoyl-reducing) | NADH + H+ + (2E)-Hexadecenoyl-[acp] → NAD + hexadecanoyl-acp | cytosol | 1.3.1.9, 2.3.1.86 | BAS1139 | -
rxn05323_c0: Tetradecanoyl-[acyl-carrier protein]:malonyl-CoA C-acyltransferase(decarboxylating, oxoacyl- and enoyl-reducing) | NADH + 2 H+ + (2E)-Tetradecenoyl-[acp] → NAD + Myristoyl-ACP | cytosol | 1.3.1.9, 2.3.1.86 | BAS1139 | -
rxn05326_c0: Hexanoyl-[acyl-carrier protein]:malonyl-CoA C-acyltransferase(decarboxylating, oxoacyl- and enoyl-reducing) | NADH + H+ + (2E)-Hexenoyl-[acp] → NAD + Hexanoyl-ACP | cytosol | 1.3.1.9, 2.3.1.86 | BAS1139 | -